A KEGG organism pathway
Organism: Aquirufa lenticrescens (Prokaryotes > Bacteria > Bacteroidota > Aquirufa)
Derived from the reference map by orthology, which does not show that the pathway is active here.

## Reaction sequence 1
Step 1: L-Glutamate => L-Glutamyl-tRNA(Glu). tRNA(Glu) + L-Glutamate + ATP <=> L-Glutamyl-tRNA(Glu) + Diphosphate + AMP (R05578, EC 6.1.1.17). Catalysed by glutamyl-tRNA synthetase: G9X62_03465.
Step 2: L-Glutamyl-tRNA(Glu) => (S)-4-Amino-5-oxopentanoate. L-Glutamyl-tRNA(Glu) + NADPH + H+ <=> (S)-4-Amino-5-oxopentanoate + tRNA(Glu) + NADP+ (R04109, EC 1.2.1.70). Catalysed by glutamyl-tRNA reductase: G9X62_02150.
Step 3: (S)-4-Amino-5-oxopentanoate => 5-Aminolevulinate. 5-Aminolevulinate <=> (S)-4-Amino-5-oxopentanoate (R02272, EC 5.4.3.8). Catalysed by glutamate-1-semialdehyde 2,1-aminomutase: hemL (G9X62_10760).
Step 4: 5-Aminolevulinate => Porphobilinogen. 2 5-Aminolevulinate <=> Porphobilinogen + 2 H2O (R00036, EC 4.2.1.24). Catalysed by porphobilinogen synthase: hemB (G9X62_04990).
Step 5: Porphobilinogen => Hydroxymethylbilane. 4 Porphobilinogen + H2O <=> Hydroxymethylbilane + 4 Ammonia (R00084, EC 2.5.1.61). Catalysed by hydroxymethylbilane synthase: hemC (G9X62_07900).
Step 6: Hydroxymethylbilane => Uroporphyrinogen III. Hydroxymethylbilane <=> Uroporphyrinogen III + H2O (R03165, EC 4.2.1.75). Catalysed by uroporphyrinogen-III synthase: G9X62_07830.
Step 7: Uroporphyrinogen III => Coproporphyrinogen III. Uroporphyrinogen III <=> Coproporphyrinogen III + 4 CO2 (R03197, EC 4.1.1.37). Catalysed by uroporphyrinogen decarboxylase: hemE (G9X62_02485).
Step 8: Coproporphyrinogen III => Protoporphyrinogen IX. Coproporphyrinogen III + Oxygen <=> Protoporphyrinogen IX + 2 CO2 + 2 H2O (R03220, EC 1.3.3.3). Catalysed by coproporphyrinogen III oxidase: hemF (G9X62_00305). Alternatively: Coproporphyrinogen III + 2 S-Adenosyl-L-methionine <=> Protoporphyrinogen IX + 2 CO2 + 2 L-Methionine + 2 5'-Deoxyadenosine (R06895, EC 1.3.98.3). Catalysed by oxygen-independent coproporphyrinogen III oxidase: hemN (G9X62_05110).
Step 9: Protoporphyrinogen IX => Protoporphyrin. Protoporphyrinogen IX + 3 Acceptor <=> Protoporphyrin + 3 Reduced acceptor (R12605, EC 1.3.99.-). Catalysed by protoporphyrinogen IX oxidase: G9X62_07400.
Step 10: Protoporphyrin => Heme. Protoporphyrin + Fe2+ <=> Heme + 2 H+ (R00310, EC 4.98.1.1). Catalysed by protoporphyrin/coproporphyrin ferrochelatase: hemH (G9X62_08980).

## Reaction sequence 2
Step 1: UMP <=> UDP. ATP + UMP <=> ADP + UDP (R00158, EC 2.7.4.22). Catalysed by uridylate kinase: G9X62_08045.
Step 2: UDP <=> UTP. ATP + UDP <=> ADP + UTP (R00156, EC 2.7.4.6). Catalysed by nucleoside-diphosphate kinase: G9X62_02410.
Step 3: UTP => CTP. ATP + UTP + Ammonia <=> ADP + Orthophosphate + CTP (R00571, EC 6.3.4.2). Catalysed by CTP synthase: G9X62_10750. Alternatively: ATP + UTP + L-Glutamine + H2O <=> ADP + Orthophosphate + CTP + L-Glutamate (R00573, EC 6.3.4.2). Catalysed by CTP synthase: G9X62_10750.
Step 4: CTP <=> CDP. ATP + CDP <=> ADP + CTP (R00570, EC 2.7.4.6). Catalysed by nucleoside-diphosphate kinase: G9X62_02410.

## Reaction sequence 3
Step 1: L-Aspartate => Iminoaspartate. L-Aspartate + Oxygen <=> Iminoaspartate + Hydrogen peroxide (R00481, EC 1.4.3.16). Catalysed by L-aspartate oxidase: nadB (G9X62_02660).
Step 2: Iminoaspartate => Quinolinate. Quinolinate + 2 H2O + Orthophosphate <=> Iminoaspartate + Glycerone phosphate (R04292, EC 2.5.1.72). Catalysed by quinolinate synthase: nadA (G9X62_02725).
Step 3: Quinolinate => Nicotinate D-ribonucleotide. Nicotinate D-ribonucleotide + Diphosphate + CO2 <=> Quinolinate + 5-Phospho-alpha-D-ribose 1-diphosphate (R03348, EC 2.4.2.19). Catalysed by nicotinate-nucleotide pyrophosphorylase (carboxylating): nadC (G9X62_02730).
Step 4: Nicotinate D-ribonucleotide => Deamino-NAD+. ATP + Nicotinate D-ribonucleotide <=> Diphosphate + Deamino-NAD+ (R03005, EC 2.7.7.18). Catalysed by nicotinate-nucleotide adenylyltransferase: G9X62_04240.
Step 5: Deamino-NAD+ => NAD+. ATP + Deamino-NAD+ + L-Glutamine + H2O <=> AMP + Diphosphate + NAD+ + L-Glutamate (R00257, EC 6.3.5.1). Catalysed by NAD+ synthase (glutamine-hydrolysing): nadE (G9X62_00515).

## Reaction sequence 4
Step 1: Pimeloyl-[acyl-carrier protein] => 8-Amino-7-oxononanoate. Pimeloyl-[acyl-carrier protein] + L-Alanine <=> 8-Amino-7-oxononanoate + Acyl-carrier protein + CO2 (R10124, EC 2.3.1.47). Catalysed by 8-amino-7-oxononanoate synthase: G9X62_07500.
Step 2: New starting compound: Pimeloyl-CoA => 8-Amino-7-oxononanoate. Pimeloyl-CoA + L-Alanine <=> 8-Amino-7-oxononanoate + CoA + CO2 (R03210, EC 2.3.1.47). Catalysed by 8-amino-7-oxononanoate synthase: G9X62_07500.
Step 3: 8-Amino-7-oxononanoate => 7,8-Diaminononanoate. S-Adenosyl-L-methionine + 8-Amino-7-oxononanoate <=> S-Adenosyl-4-methylthio-2-oxobutanoate + 7,8-Diaminononanoate (R03231, EC 2.6.1.62). Catalysed by adenosylmethionine---8-amino-7-oxononanoate aminotransferase: bioA (G9X62_07490).
Step 4: 7,8-Diaminononanoate => Dethiobiotin. ATP + 7,8-Diaminononanoate + CO2 <=> ADP + Orthophosphate + Dethiobiotin (R03182, EC 6.3.3.3). Catalysed by dethiobiotin synthetase: bioD (G9X62_07495).
Step 5: Dethiobiotin => Biotin. Dethiobiotin + Sulfur donor + 2 S-Adenosyl-L-methionine + 2 e- + 2 H+ <=> Biotin + 2 L-Methionine + 2 5'-Deoxyadenosine (R01078, EC 2.8.1.6). Catalysed by biotin synthase: bioB (G9X62_01880).

## Reaction sequence 5
Step 1: IMP => N6-(1,2-Dicarboxyethyl)-AMP. GTP + IMP + L-Aspartate <=> GDP + Orthophosphate + N6-(1,2-Dicarboxyethyl)-AMP (R01135, EC 6.3.4.4). Catalysed by adenylosuccinate synthase: G9X62_02635.
Step 2: N6-(1,2-Dicarboxyethyl)-AMP => AMP. N6-(1,2-Dicarboxyethyl)-AMP <=> Fumarate + AMP (R01083, EC 4.3.2.2). Catalysed by adenylosuccinate lyase: purB (G9X62_01230).
Step 3: AMP => ADP. ATP + AMP <=> 2 ADP (R00127, EC 2.7.4.3). Catalysed by adenylate kinase: G9X62_07885.
Step 4: ADP => ATP. ATP + NDP <=> ADP + Nucleoside triphosphate (R00331, EC 2.7.4.6). Catalysed by nucleoside-diphosphate kinase: G9X62_02410.

## Reaction sequence 6
Step 1: Octanoyl-[acp] => [Lipoyl-carrier protein E2]-N6-octanoyl-L-lysine. Octanoyl-[acp] + Lipoyl-carrier protein E2 <=> [Lipoyl-carrier protein E2]-N6-octanoyl-L-lysine + Acyl-carrier protein (R12427, EC 2.3.1.181). Catalysed by lipoyl(octanoyl) transferase: lipB (G9X62_05505).
Step 2: [Lipoyl-carrier protein E2]-N6-octanoyl-L-lysine => Enzyme N6-(dihydrolipoyl)lysine. [Lipoyl-carrier protein E2]-N6-octanoyl-L-lysine + [Fe-S] cluster scaffold protein carrying a [4Fe-4S]2+ cluster + 2 S-Adenosyl-L-methionine + 2 Reduced [2Fe-2S] ferredoxin + 8 H+ <=> Enzyme N6-(dihydrolipoyl)lysine + [Fe-S] cluster scaffold protein + 2 Hydrogen sulfide + 4 Fe2+ + 2 L-Methionine + 2 5'-Deoxyadenosine + 2 Oxidized [2Fe-2S] ferredoxin (R12423, EC 2.8.1.8). Catalysed by lipoyl synthase: lipA (G9X62_00835).
Step 3: From the substrate of step 1: Octanoyl-[acp] => [Glycine cleavage system H]-N6-octanoyl-L-lysine. Octanoyl-[acp] + Glycine cleavage system H <=> [Glycine cleavage system H]-N6-octanoyl-L-lysine + Acyl-carrier protein (R12428, EC 2.3.1.181). Catalysed by lipoyl(octanoyl) transferase: lipB.
Step 4: [Glycine cleavage system H]-N6-octanoyl-L-lysine => Dihydrolipoylprotein. [Glycine cleavage system H]-N6-octanoyl-L-lysine + [Fe-S] cluster scaffold protein carrying a [4Fe-4S]2+ cluster + 2 S-Adenosyl-L-methionine + 2 Reduced [2Fe-2S] ferredoxin + 8 H+ <=> Dihydrolipoylprotein + [Fe-S] cluster scaffold protein + 2 Hydrogen sulfide + 4 Fe2+ + 2 L-Methionine + 2 5'-Deoxyadenosine + 2 Oxidized [2Fe-2S] ferredoxin (R12424, EC 2.8.1.8). Catalysed by lipoyl synthase: lipA.

## Reaction sequence 7 (genes listed for only part of it)
Step 1: GTP => 2,5-Diamino-6-(5-phospho-D-ribosylamino)pyrimidin-4(3H)-one. GTP + 4 H2O <=> Formate + 2,5-Diamino-6-(5-phospho-D-ribosylamino)pyrimidin-4(3H)-one + 2 Orthophosphate (R00425, EC 3.5.4.25). Catalysed by 3,4-dihydroxy 2-butanone 4-phosphate synthase / GTP cyclohydrolase II: G9X62_03555.
Step 2: 2,5-Diamino-6-(5-phospho-D-ribosylamino)pyrimidin-4(3H)-one => 5-Amino-6-(5'-phosphoribosylamino)uracil. 2,5-Diamino-6-(5-phospho-D-ribosylamino)pyrimidin-4(3H)-one + H2O <=> 5-Amino-6-(5'-phosphoribosylamino)uracil + Ammonia (R03459, EC 3.5.4.26). Catalysed by diaminohydroxyphosphoribosylaminopyrimidine deaminase / 5-amino-6-(5-phosphoribosylamino)uracil reductase: ribD (G9X62_04380).
Step 3: 5-Amino-6-(5'-phosphoribosylamino)uracil => 5-Amino-6-(5'-phospho-D-ribitylamino)uracil. 5-Amino-6-(5'-phospho-D-ribitylamino)uracil + NADP+ <=> 5-Amino-6-(5'-phosphoribosylamino)uracil + NADPH + H+ (R03458, EC 1.1.1.193). Catalysed by diaminohydroxyphosphoribosylaminopyrimidine deaminase / 5-amino-6-(5-phosphoribosylamino)uracil reductase: ribD.
Step 4: 5-Amino-6-(5'-phospho-D-ribitylamino)uracil => 5-Amino-6-(1-D-ribitylamino)uracil. Reaction R07280. No gene is listed for this step.
Step 5: New starting compound: D-Ribulose 5-phosphate => L-3,4-Dihydroxybutan-2-one 4-phosphate. D-Ribulose 5-phosphate <=> L-3,4-Dihydroxybutan-2-one 4-phosphate + Formate (R07281, EC 4.1.99.12). Catalysed by 3,4-dihydroxy 2-butanone 4-phosphate synthase / GTP cyclohydrolase II: G9X62_03555.
Step 6: 5-Amino-6-(1-D-ribitylamino)uracil + L-3,4-Dihydroxybutan-2-one 4-phosphate => 6,7-Dimethyl-8-(D-ribityl)lumazine. 5-Amino-6-(1-D-ribitylamino)uracil + L-3,4-Dihydroxybutan-2-one 4-phosphate <=> 6,7-Dimethyl-8-(D-ribityl)lumazine + 2 H2O + Orthophosphate (R04457, EC 2.5.1.78). Catalysed by 6,7-dimethyl-8-ribityllumazine synthase: G9X62_06960.
Step 7: 6,7-Dimethyl-8-(D-ribityl)lumazine => Riboflavin. 2 6,7-Dimethyl-8-(D-ribityl)lumazine <=> Riboflavin + 5-Amino-6-(1-D-ribitylamino)uracil (R00066, EC 2.5.1.9). Catalysed by riboflavin synthase: G9X62_07995.
Step 8: Riboflavin => FMN. Reaction R00549. No gene is listed for this step.
Step 9: FMN => FAD. Reaction R00161. No gene is listed for this step.

## Reaction sequence 8
Step 1: L-Glutamine => Carbamoyl phosphate. 2 ATP + L-Glutamine + HCO3- + H2O <=> 2 ADP + Orthophosphate + L-Glutamate + Carbamoyl phosphate (R00575, EC 6.3.5.5). Catalysed by carbamoyl-phosphate synthase large subunit: carB (G9X62_01645); carbamoyl-phosphate synthase small subunit: carA (G9X62_04460).
Step 2: Carbamoyl phosphate => N-Carbamoyl-L-aspartate. Carbamoyl phosphate + L-Aspartate <=> Orthophosphate + N-Carbamoyl-L-aspartate (R01397, EC 2.1.3.2). Catalysed by aspartate carbamoyltransferase catalytic subunit: G9X62_09405.
Step 3: N-Carbamoyl-L-aspartate => (S)-Dihydroorotate. (S)-Dihydroorotate + H2O <=> N-Carbamoyl-L-aspartate (R01993, EC 3.5.2.3). Catalysed by dihydroorotase: G9X62_04285, G9X62_05870.
Step 4: (S)-Dihydroorotate => Orotate. (S)-Dihydroorotate + Quinone <=> Orotate + Hydroquinone (R01868, EC 1.3.5.2). Catalysed by dihydroorotate dehydrogenase: G9X62_03805.
Step 5: Orotate + 5-Phospho-alpha-D-ribose 1-diphosphate => Orotidine 5'-phosphate. Orotidine 5'-phosphate + Diphosphate <=> Orotate + 5-Phospho-alpha-D-ribose 1-diphosphate (R01870, EC 2.4.2.10). Catalysed by orotate phosphoribosyltransferase: G9X62_00075.
Step 6: Orotidine 5'-phosphate => UMP. Orotidine 5'-phosphate <=> UMP + CO2 (R00965, EC 4.1.1.23). Catalysed by orotidine-5'-phosphate decarboxylase: pyrF (G9X62_09420).

## Reaction sequence 9 (genes listed for only part of it)
Step 1: GTP => (8S)-3',8-Cyclo-7,8-dihydroguanosine 5'-triphosphate. GTP + S-Adenosyl-L-methionine + Reduced acceptor <=> (8S)-3',8-Cyclo-7,8-dihydroguanosine 5'-triphosphate + 5'-Deoxyadenosine + L-Methionine + Acceptor (R09394, EC 4.1.99.22). Catalysed by GTP 3',8-cyclase: moaA (G9X62_07090).
Step 2: (8S)-3',8-Cyclo-7,8-dihydroguanosine 5'-triphosphate => Precursor Z. (8S)-3',8-Cyclo-7,8-dihydroguanosine 5'-triphosphate + H2O <=> Precursor Z + Diphosphate (R11372, EC 4.6.1.17). Catalysed by cyclic pyranopterin monophosphate synthase: moaC (G9X62_08520).
Step 3: Precursor Z => Molybdopterin. Precursor Z + 2 Thiocarboxy-[sulfur-carrier protein] <=> Molybdopterin + 2 Sulfur-carrier protein (R09395, EC 2.8.1.12). Catalysed by molybdopterin synthase catalytic subunit: G9X62_01635.
Step 4: Molybdopterin => Adenylated molybdopterin. ATP + Molybdopterin <=> Diphosphate + Adenylated molybdopterin (R09726, EC 2.7.7.75). Catalysed by molybdopterin adenylyltransferase: mog (G9X62_03720).
Step 5: Adenylated molybdopterin => Molybdoenzyme molybdenum cofactor. Reaction R09735. No gene is listed for this step.

## Reaction sequence 10 (genes listed for only part of it)
Step 1: Tetrahydrofolate => 5,10-Methylenetetrahydrofolate. 5,10-Methylenetetrahydrofolate + Glycine + H2O <=> Tetrahydrofolate + L-Serine (R00945, EC 2.1.2.1). Catalysed by glycine hydroxymethyltransferase: G9X62_01360.
Step 2: 5,10-Methylenetetrahydrofolate <=> 5,10-Methenyltetrahydrofolate. 5,10-Methylenetetrahydrofolate + NADP+ <=> 5,10-Methenyltetrahydrofolate + NADPH (R01220, EC 1.5.1.5). Catalysed by methylenetetrahydrofolate dehydrogenase (NADP+) / methenyltetrahydrofolate cyclohydrolase: G9X62_10120.
Step 3: 5,10-Methenyltetrahydrofolate <=> 10-Formyltetrahydrofolate. 5,10-Methenyltetrahydrofolate + H2O <=> 10-Formyltetrahydrofolate + H+ (R01655, EC 3.5.4.9). Catalysed by methylenetetrahydrofolate dehydrogenase (NADP+) / methenyltetrahydrofolate cyclohydrolase: G9X62_10120.
Step 4: 10-Formyltetrahydrofolate => Tetrahydrofolate. Reaction R00943. No gene is listed for this step.

## Further reactions
Uroporphyrinogen III => Precorrin 2. 2 S-Adenosyl-L-methionine + Uroporphyrinogen III <=> 2 S-Adenosyl-L-homocysteine + Precorrin 2 (R03194, EC 2.1.1.107). Catalysed by uroporphyrin-III C-methyltransferase: cobA (G9X62_07105).
2-Succinylbenzoyl-CoA => 1,4-Dihydroxy-2-naphthoyl-CoA. 2-Succinylbenzoyl-CoA <=> 1,4-Dihydroxy-2-naphthoyl-CoA + H2O (R07263, EC 4.1.3.36). Catalysed by naphthoate synthase: menB (G9X62_10140).
1,4-Dihydroxy-2-naphthoyl-CoA => 1,4-Dihydroxy-2-naphthoate. 1,4-Dihydroxy-2-naphthoyl-CoA + H2O <=> 1,4-Dihydroxy-2-naphthoate + CoA (R07262, EC 3.1.2.28). Catalysed by 1,4-dihydroxy-2-naphthoyl-CoA hydrolase: G9X62_01420.
Malonyl-[acp] methyl ester => 3-Ketoglutaryl-[acp] methyl ester. Malonyl-[acp] methyl ester + Malonyl-[acyl-carrier protein] <=> 3-Ketoglutaryl-[acp] methyl ester + CO2 + Acyl-carrier protein (R10115, EC 2.3.1.179). Catalysed by 3-oxoacyl-[acyl-carrier-protein] synthase II: fabF (G9X62_03595).
3-Ketoglutaryl-[acp] methyl ester => 3-Hydroxyglutaryl-[acp] methyl ester. 3-Ketoglutaryl-[acp] methyl ester + NADPH + H+ <=> 3-Hydroxyglutaryl-[acp] methyl ester + NADP+ (R10116, EC 1.1.1.100). Catalysed by 3-oxoacyl-[acyl-carrier protein] reductase: fabG (G9X62_10865).
Glutaryl-[acp] methyl ester => 3-Ketopimeloyl-[acp] methyl ester. Glutaryl-[acp] methyl ester + Malonyl-[acyl-carrier protein] <=> 3-Ketopimeloyl-[acp] methyl ester + CO2 + Acyl-carrier protein (R10119, EC 2.3.1.179). Catalysed by 3-oxoacyl-[acyl-carrier-protein] synthase II: fabF.
3-Ketopimeloyl-[acp] methyl ester => 3-Hydroxypimeloyl-[acp] methyl ester. 3-Ketopimeloyl-[acp] methyl ester + NADPH + H+ <=> 3-Hydroxypimeloyl-[acp] methyl ester + NADP+ (R10120, EC 1.1.1.100). Catalysed by 3-oxoacyl-[acyl-carrier protein] reductase: fabG.
Thiamin monophosphate => Thiamin diphosphate. ATP + Thiamin monophosphate <=> ADP + Thiamin diphosphate (R00617, EC 2.7.4.16). Catalysed by thiamine-monophosphate kinase: thiL (G9X62_04435).
1,4-Dihydroxy-2-naphthoate + all-trans-Polyprenyl diphosphate => Demethylmenaquinol. all-trans-Polyprenyl diphosphate + 1,4-Dihydroxy-2-naphthoate <=> Demethylmenaquinol + Diphosphate + CO2 (R10757, EC 2.5.1.74). Catalysed by 1,4-dihydroxy-2-naphthoate polyprenyltransferase: menA (G9X62_09205).
Demethylmenaquinol => Menaquinol. Demethylmenaquinol + S-Adenosyl-L-methionine <=> Menaquinol + S-Adenosyl-L-homocysteine (R09736, EC 2.1.1.163). Catalysed by demethylmenaquinone methyltransferase / 2-methoxy-6-polyprenyl-1,4-benzoquinol methylase: ubiE (G9X62_07960).
2-Methoxy-6-all-trans-polyprenyl-1,4-benzoquinol => 5-Methoxy-2-methyl-3-(all-trans-polyprenyl)benzene-1,4-diol. S-Adenosyl-L-methionine + 2-Methoxy-6-all-trans-polyprenyl-1,4-benzoquinol <=> S-Adenosyl-L-homocysteine + 5-Methoxy-2-methyl-3-(all-trans-polyprenyl)benzene-1,4-diol (R09737, EC 2.1.1.201). Catalysed by demethylmenaquinone methyltransferase / 2-methoxy-6-polyprenyl-1,4-benzoquinol methylase: ubiE.
Cob(II)yrinate a,c diamide => Adenosyl cobyrinate a,c diamide. 2 ATP + 2 Cob(II)yrinate a,c diamide + [Reduced NADPH---hemoprotein reductase] <=> 2 Triphosphate + 2 Adenosyl cobyrinate a,c diamide + [Oxidized NADPH---hemoprotein reductase] (R12184, EC 2.5.1.17). Catalysed by cob(I)alamin adenosyltransferase: G9X62_00955.
Coproporphyrin III => Fe-coproporphyrin III. Fe-coproporphyrin III + 2 H+ <=> Coproporphyrin III + Fe2+ (R11329, EC 4.99.1.9). Catalysed by protoporphyrin/coproporphyrin ferrochelatase: hemH.
6-(Hydroxymethyl)-7,8-dihydropterin => Dihydropteroate. 6-(Hydroxymethyl)-7,8-dihydropterin + 4-Aminobenzoate <=> Dihydropteroate + H2O (R03066, EC 2.5.1.15). Catalysed by dihydropteroate synthase: folP (G9X62_03710).
6-Hydroxymethyl-7,8-dihydropterin diphosphate => Dihydropteroate. 6-Hydroxymethyl-7,8-dihydropterin diphosphate + 4-Aminobenzoate <=> Diphosphate + Dihydropteroate (R03067, EC 2.5.1.15). Catalysed by dihydropteroate synthase: folP.
Dihydropteroate => Dihydrofolate. ATP + Dihydropteroate + L-Glutamate <=> ADP + Orthophosphate + Dihydrofolate (R02237, EC 6.3.2.12, 6.3.2.17). Catalysed by dihydrofolate synthase / folylpolyglutamate synthase: G9X62_09570.
Dihydrofolate <=> Tetrahydrofolate. Tetrahydrofolate + NAD+ <=> Dihydrofolate + NADH + H+ (R00936, EC 1.5.1.3). Catalysed by dihydrofolate reductase: G9X62_01640.
Dihydrofolate <=> Tetrahydrofolate. Tetrahydrofolate + NADP+ <=> Dihydrofolate + NADPH + H+ (R00939, EC 1.5.1.3). Catalysed by dihydrofolate reductase: G9X62_01640.
UDP-glucose => UDP-glucuronate. UDP-glucose + H2O + 2 NAD+ <=> UDP-glucuronate + 2 NADH + 2 H+ (R00286, EC 1.1.1.22). Catalysed by UDPglucose 6-dehydrogenase: G9X62_06380, G9X62_09180.
L-Gulonate => L-Gulono-1,4-lactone. L-Gulono-1,4-lactone + H2O <=> L-Gulonate (R02933, EC 3.1.1.17). Catalysed by gluconolactonase: G9X62_02285.
2-Oxo-3-hydroxy-4-phosphobutanoate <=> O-Phospho-4-hydroxy-L-threonine. O-Phospho-4-hydroxy-L-threonine + 2-Oxoglutarate <=> 2-Oxo-3-hydroxy-4-phosphobutanoate + L-Glutamate (R05085, EC 2.6.1.52). Catalysed by phosphoserine aminotransferase: G9X62_02170, serC (G9X62_06090).
3-Amino-2-oxopropyl phosphate => Pyridoxine phosphate. 3-Amino-2-oxopropyl phosphate + 1-Deoxy-D-xylulose 5-phosphate <=> Pyridoxine phosphate + Orthophosphate + 2 H2O (R05838, EC 2.6.99.2). Catalysed by pyridoxine 5-phosphate synthase: G9X62_07280.
Pyridoxine phosphate => Pyridoxal phosphate. Pyridoxine phosphate + Oxygen <=> Hydrogen peroxide + Pyridoxal phosphate (R00278, EC 1.4.3.5). Catalysed by pyridoxamine 5'-phosphate oxidase: pdxH (G9X62_00590).
Pantetheine 4'-phosphate => Dephospho-CoA. ATP + Pantetheine 4'-phosphate <=> Diphosphate + Dephospho-CoA (R03035, EC 2.7.7.3). Catalysed by pantetheine-phosphate adenylyltransferase: coaD (G9X62_00065).
Thiamine => Thiamin diphosphate. ATP + Thiamine <=> AMP + Thiamin diphosphate (R00619, EC 2.7.6.2). Catalysed by thiamine pyrophosphokinase: G9X62_08525.
Phosphoenolpyruvate => (2R)-O-Phospho-3-sulfolactate. (2R)-O-Phospho-3-sulfolactate <=> Sulfite + Phosphoenolpyruvate (R07476, EC 4.4.1.19). Catalysed by phosphosulfolactate synthase: G9X62_01485.
L-Valine <=> 3-Methyl-2-oxobutanoic acid. L-Valine + 2-Oxoglutarate <=> 3-Methyl-2-oxobutanoic acid + L-Glutamate (R01214, EC 2.6.1.42). Catalysed by branched-chain amino acid aminotransferase: G9X62_00950.
3-Aminopropanal => beta-Alanine. 3-Aminopropanal + NAD+ + H2O <=> beta-Alanine + NADH + H+ (R00904, EC 1.2.1.3). Catalysed by aldehyde dehydrogenase (NAD+): G9X62_10160.
8-Amino-7-(carboxyamino)nonanoate => Dethiobiotin. 8-Amino-7-(carboxyamino)nonanoate + ATP <=> Dethiobiotin + ADP + Orthophosphate (R12934, EC 6.3.3.3). Catalysed by dethiobiotin synthetase: bioD.
7,8-Dihydroneopterin 3'-triphosphate => 7,8-Dihydroneopterin. 7,8-Dihydroneopterin 3'-triphosphate + 3 H2O <=> 7,8-Dihydroneopterin + 3 Orthophosphate (R04620, EC 3.1.3.1). Catalysed by alkaline phosphatase D: G9X62_00475.
Chorismate => 4-Amino-4-deoxychorismate. Chorismate + L-Glutamine <=> 4-Amino-4-deoxychorismate + L-Glutamate (R01716, EC 2.6.1.85). Catalysed by para-aminobenzoate synthetase component I: G9X62_00095.
Heme => Heme O. Heme + H2O + trans,trans-Farnesyl diphosphate <=> Heme O + Diphosphate (R07411, EC 2.5.1.141). Catalysed by heme o synthase: cyoE (G9X62_01135).
GTP => 7,8-Dihydroneopterin 3'-triphosphate. GTP + H2O <=> 7,8-Dihydroneopterin 3'-triphosphate + Formate (R00424, EC 3.5.4.16). Catalysed by GTP cyclohydrolase IA: folE (G9X62_09955).
7,8-Dihydroneopterin 3'-triphosphate => 6-Pyruvoyltetrahydropterin. 7,8-Dihydroneopterin 3'-triphosphate <=> 6-Pyruvoyltetrahydropterin + Triphosphate (R04286, EC 4.2.3.12). Catalysed by 6-pyruvoyltetrahydropterin/6-carboxytetrahydropterin synthase: G9X62_09960, G9X62_10775.
NAD+ => NADP+. ATP + NAD+ <=> ADP + NADP+ (R00104, EC 2.7.1.23). Catalysed by NAD+ kinase: G9X62_08105.
Dihydrofolate <=> Folate. Dihydrofolate + NAD+ <=> Folate + NADH + H+ (R02235, EC 1.5.1.3). Catalysed by dihydrofolate reductase: G9X62_01640.
Folate => Tetrahydrofolate. Tetrahydrofolate + 2 NAD+ <=> Folate + 2 NADH + 2 H+ (R00937, EC 1.5.1.3). Catalysed by dihydrofolate reductase: G9X62_01640.
Tetrahydrofolate <=> THF-L-glutamate. ATP + Tetrahydrofolate + L-Glutamate <=> ADP + Orthophosphate + THF-L-glutamate (R00942, EC 6.3.2.17). Catalysed by dihydrofolate synthase / folylpolyglutamate synthase: G9X62_09570.
Folate => Tetrahydrofolate. Tetrahydrofolate + 2 NADP+ <=> Folate + 2 NADPH + 2 H+ (R00940, EC 1.5.1.3). Catalysed by dihydrofolate reductase: G9X62_01640.
Dihydrofolate <=> Folate. Dihydrofolate + NADP+ <=> Folate + NADPH + H+ (R02236, EC 1.5.1.3). Catalysed by dihydrofolate reductase: G9X62_01640.
Enzyme N6-(dihydrolipoyl)lysine <=> Enzyme N6-(lipoyl)lysine. Enzyme N6-(dihydrolipoyl)lysine + NAD+ <=> Enzyme N6-(lipoyl)lysine + NADH + H+ (R07618, EC 1.8.1.4). Catalysed by dihydrolipoyl dehydrogenase: lpdA (G9X62_07225), lpdA (G9X62_08775).
L-Methionine => S-Adenosyl-L-methionine. Orthophosphate + Diphosphate + S-Adenosyl-L-methionine <=> ATP + L-Methionine + H2O (R00177, EC 2.5.1.6). Catalysed by S-adenosylmethionine synthetase: G9X62_00845.
Cob(I)alamin => Cobamide coenzyme. ATP + Cob(I)alamin <=> Triphosphate + Cobamide coenzyme (R01492, EC 2.5.1.17). Catalysed by cob(I)alamin adenosyltransferase: G9X62_00955.
L-Cysteine => [Enzyme]-S-sulfanylcysteine. [Enzyme]-cysteine + L-Cysteine <=> [Enzyme]-S-sulfanylcysteine + L-Alanine (R07460, EC 2.8.1.7). Catalysed by cysteine desulfurase: G9X62_03225, G9X62_03675, G9X62_10190.
7,8-Dihydrobiopterin => Tetrahydrobiopterin. Tetrahydrobiopterin + NADP+ <=> 7,8-Dihydrobiopterin + NADPH + H+ (R11765, EC 1.5.1.3). Catalysed by dihydrofolate reductase: G9X62_01640.
THF-polyglutamate <=> THF-polyglutamate. ATP + THF-polyglutamate(n) + L-Glutamate <=> ADP + Orthophosphate + THF-polyglutamate(n+1) (R04241, EC 6.3.2.17). Catalysed by dihydrofolate synthase / folylpolyglutamate synthase: G9X62_09570.

## Other genes on the map
folK (G9X62_01690): 2-amino-4-hydroxy-6-hydroxymethyldihydropteridine diphosphokinase [K00950; EC 2.7.6.3]

Name of this pathway: Biosynthesis of cofactors - Aquirufa lenticrescens
KEGG pathway alen01240
Class: Pathway map

## Modules complete in this genome
Adenine ribonucleotide biosynthesis, IMP => ADP,ATP (M00049)
Pyrimidine ribonucleotide biosynthesis, UMP => UDP/UTP,CDP/CTP (M00052)
NAD biosynthesis, aspartate => quinolinate => NAD (M00115)
Heme biosynthesis, plants and bacteria, glutamate => heme (M00121)
Biotin biosynthesis, pimeloyl-ACP/CoA => biotin (M00123)
Lipoic acid biosynthesis, plants and bacteria, octanoyl-ACP => dihydrolipoyl-E2/H (M00881)
